# Cardiolipin Biosynthesis CL(i-12:0/a-17:0/i-18:0/i-24:0)[rac] (SMP0546842)

Organism: Bos taurus
Category: Metabolite Pathway / Metabolic
Propagated by homology from SMP0367626

## Description
Cardiolipin (CL) is an important component of the inner mitochondrial membrane where it constitutes about 20% of the total lipid composition. It is essential for the optimal function of numerous enzymes that are involved in mitochondrial energy metabolism (Wikipedia). Cardiolipin biosynthesis occurs mainly in the mitochondria, but there also exists an alternative synthesis route for CDP-diacylglycerol that takes place in the endoplasmic reticulum. This second route may supplement this pathway. All membrane-localized enzymes are coloured dark green in the image. First, dihydroxyacetone phosphate (or glycerone phosphate) from glycolysis is used by the cytosolic enzyme glycerol-3-phosphate dehydrogenase [NAD(+)] to synthesize sn-glycerol 3-phosphate. Second, the mitochondrial outer membrane enzyme glycerol-3-phosphate acyltransferase esterifies an acyl-group to the sn-1 position of sn-glycerol 3-phosphate to form 1-acyl-sn-glycerol 3-phosphate (lysophosphatidic acid or LPA). Third, the enzyme 1-acyl-sn-glycerol-3-phosphate acyltransferase converts LPA into phosphatidic acid (PA or 1,2-diacyl-sn-glycerol 3-phosphate) by esterifying an acyl-group to the sn-2 position of the glycerol backbone. PA is then transferred to the inner mitochondrial membrane to continue cardiolipin synthesis. Fourth, magnesium-dependent phosphatidate cytidylyltransferase catalyzes the conversion of PA into CDP-diacylglycerol. Fifth, CDP-diacylglycerol--glycerol-3-phosphate 3-phosphatidyltransferase synthesizes phosphatidylglycerophosphate (PGP). Sixth, phosphatidylglycerophosphatase and protein-tyrosine phosphatase dephosphorylates PGP to form phosphatidylglycerol (PG). Last, cardiolipin synthase catalyzes the synthesis of cardiolipin by transferring a phosphatidyl group from a second CDP-diacylglycerol to PG. It requires a divalent metal cation cofactor.

## Reactions among these elements
1. Dihydroxyacetone phosphate + NADH => Glycerol 3-phosphate + NAD; catalyst: Glycerol-3-phosphate dehydrogenase [NAD(+)], cytoplasmic (GPD1)
2. Isododecanoyl-CoA + Glycerol 3-phosphate => Coenzyme A + LysoPA(i-12:0/0:0); catalyst: Glycerol-3-phosphate acyltransferase
3. LysoPA(i-12:0/0:0) + Anteisoheptadecanoyl-CoA => PA(i-12:0/a-17:0) + Coenzyme A; catalyst: 1-Acyl-sn-glycerol-3-phosphate acyltransferase epsilon
4. Cytidine triphosphate + PA(i-12:0/a-17:0) => Pyrophosphate + CDP-DG(i-12:0/a-17:0); catalyst: Phosphatidate cytidylyltransferase 2
5. CDP-DG(i-12:0/a-17:0) + Glycerol 3-phosphate => PGP(i-12:0/a-17:0) + Cytidine monophosphate; catalyst: CDP-diacylglycerol--glycerol-3-phosphate 3-phosphatidyltransferase, mitochondrial

## Proteins
Glycerol-3-phosphate dehydrogenase [NAD(+)], cytoplasmic (GPD1, Q5EA88); Glycerol-3-phosphate dehydrogenase [NAD(+)], cytoplasmic (GPD1, Q2HJE6); Phosphatidate cytidylyltransferase 2 (CDS2, A0JNC1); CDP-diacylglycerol--glycerol-3-phosphate 3-phosphatidyltransferase, mitochondrial (PGS1, Q2KJ28); Glycerol-3-phosphate acyltransferase; 1-Acyl-sn-glycerol-3-phosphate acyltransferase epsilon; Phosphatidylglycerophosphatase and protein-tyrosine phosphatase 1; Cardiolipin synthase

## Genes in the diagram
GPAM, AGPAT4, PTPMT1, CRLS1

## Metabolites
Anteisoheptadecanoyl-CoA; CDP-DG(i-12:0/a-17:0); CDP-DG(i-18:0/i-24:0); Coenzyme A; Cytidine monophosphate; Cytidine triphosphate; Dihydroxyacetone phosphate; Glycerol 3-phosphate; Hydrogen Ion; Isododecanoyl-CoA; LysoPA(i-12:0/0:0); NAD; NADH; PA(i-12:0/a-17:0); PG(16:0/16:0); PGP(i-12:0/a-17:0); Phosphate; Pyrophosphate; Water

## References
PMID 16305752, PMID 16276094, PMID 19393038